panAcidaminococcus_fermentans (opencobra/cobratoolbox): Biotin metabolism
Organism: Acidaminococcus fermentans DSM 20731
5 reactions and 5 genes.

- 8-Amino-7-oxononanoate + S-Adenosyl-L-methionine <=> S-Adenosyl-4-methylthio-2-oxobutanoate + 7,8-Diaminononanoate in the cytosol. adenosylmethionine-8-amino-7-oxononanoate transaminase (EC 2.6.1.62), encoded by 591001.3.peg.60.
- ATP + Carbon dioxide + 7,8-Diaminononanoate => ADP + Dethiobiotin + 3 proton + hydrogenphosphate in the cytosol. dethiobiotin synthase (EC 6.3.3.3), encoded by 591001.3.peg.59.
- S-Adenosyl-L-methionine + Dethiobiotin + Sulfur => Biotin + 5-Deoxyadenosine + proton + L-methionine in the cytosol. Biotin synthase (EC 2.8.1.6), encoded by 591001.3.peg.1520.
- Holocarboxylase (biotin covalent bound to Lys residue of apoC) + ATP + Bicarbonate => ADP + Carboxybiotin-carboxyl-carrier protein + proton + hydrogenphosphate in the cytosol. biotin-carboxyl-carrier-protein:carbon-dioxide ligase (ADP-forming), encoded by unknown gene and g.2555.peg.399 and unknown genes.
- Biocytin + Water => Biotin + L-lysine in the cytosol. Biotinidase (Biotin) (EC 3.5.1.12), encoded by g.2555.peg.1984.